Cardiolipin Biosynthesis CL(10:0/14:1(11Z)/16:1(9Z)/30:0) (SMP0003573, PW004371)

Organism: Saccharomyces cerevisiae
Category: Metabolite Pathway / Metabolic

Description
The biosynthesis of cardiolipin (CL) begins in the endoplasmic reticulum. Glycerone phosphate interacts with an NADPH resulting in the release of NADP and glycerol 3-phosphate. Glycerol 3-phosphate reacts with glycerol-3-phosphate O-acyltransferase resulting in the release of 1-acyl-sn-glycerol 3-phosphate (lysophosphatidic acid or LysoPA). The resulting compound reacts with an acyl-CoA via lysophosphatidate acyltransferase, resulting in the release of a phosphatidic acid (PA or 1,2-diacyl-sn-glycerol 3-phosphate). Phosphatidic acid is transported to the mitochondrial outer membrane. Once in, it gets transported into the mitochondrial inner membrane. The phosphatidic acid reacts with cytidine triphosphate through a phosphatidate cytidyltransferase resulting in the release of a CDP-diacylglycerol (CDP-DG). The resulting compound reacts with a glycerol 3-phosphate through a CDP-diacylglycerol-glycerol-3-phosphate 3-phosphatidyltransferase resulting in the release of cytidine monophosphate and phosphatidylglycerophosphate (PGP). PGP reacts with phosphatidylglycerophosphatase GEP4 resulting in the release of phosphatidylglycerol (PG). PG reacts with a CDP-DG through a cardiolipin synthase resulting in the release of CL and cytidine monophosphate. Cardiolipin remodelling begins with the removal of an acyl chain to form 1-monolysocardiolipin (1-MLCL) via the lipase Cld1p. This is followed by the enzyme Taz1p transferring an acyl chain from a phospholipid (e.g. phosphatidylcholine) to reform cardiolipin.

Steps
1. Hydrogen Ion + Glycerone phosphate + NADPH => NADP + Glycerol 3-phosphate
2. (2E)-Hexadecenoyl-CoA + Glycerol 3-phosphate => Coenzyme A + 1-palmitoylglycerol 3-phosphate; enzyme: Glycerol-3-phosphate O-acyltransferase (GPT2, SCT1)
3. Palmityl-CoA + 1-palmitoylglycerol 3-phosphate => Coenzyme A + PA(10:0/14:1(11Z)); enzyme: oleoyl-CoA: lysophosphatidate acyltransferase (LOA1, ALE1, TGL4, SLC1, TGL5)
4. Transport: PA(10:0/14:1(11Z)) [Endoplasmic Reticulum] => PA(10:0/14:1(11Z)) [Mitochondrial Outer Membrane]; transporter: ERMES COMPLEX (MMM1, MDM12, MDM10, MDM34)
5. Transport: PA(10:0/14:1(11Z)) [Mitochondrial Outer Membrane] => PA(10:0/14:1(11Z)) [Inner Membrane]; transporter: Ups1/Mdm35p heterodimer (UPS1, MDM35)
6. Cytidine triphosphate + Hydrogen Ion + PA(10:0/14:1(11Z)) => CDP-DG(10:0/14:1(11Z)) + Pyrophosphate; enzyme: Phosphatidate cytidylyltransferase (CDS1, TAM41); EC 2.7.7.41
7. CDP-DG(10:0/14:1(11Z)) + Glycerol 3-phosphate => Cytidine monophosphate + PGP(16:0/16:0) + Hydrogen Ion; enzyme: CDP-diacylglycerol--glycerol-3-phosphate 3-phosphatidyltransferase (PGS1); EC 2.7.8.5
8. Water + PGP(16:0/16:0) => PG(16:0/16:0) + Phosphate; enzyme: Phosphatidylglycerophosphatase GEP4, mitochondrial (GEP4); EC 3.1.3.27
9. PG(16:0/16:0) + CDP-DG(16:1(9Z)/30:0) => Cytidine monophosphate + Hydrogen Ion + CL(10:0/14:1(11Z)/16:1(9Z)/30:0); enzyme: Cardiolipin synthase (CMP-forming) (CRD1); EC 2.7.8.41
10. CL(10:0/14:1(11Z)/16:1(9Z)/30:0) => CL(10:0/14:1(11Z)/16:1(9Z)/30:0) (the change is not specified)
11. CL(10:0/14:1(11Z)/16:1(9Z)/30:0) => 1-MLCL(0:0/16:0/16:0/16:0); enzyme: lipase Cldp1 (CENPK1137D_3078)
12. 1-MLCL(0:0/16:0/16:0/16:0) => 2-MLCL(16:0/16:0/16:0/0:0)
13. 2-MLCL(16:0/16:0/16:0/0:0) => 2-MLCL(16:0/16:0/16:0/0:0) (the change is not specified)
14. 2-MLCL(16:0/16:0/16:0/0:0) => CL(10:0/14:1(11Z)/16:1(9Z)/30:0); enzyme: transacylase Taz1p (CENPK1137D_1833)

Proteins
Glycerol-3-phosphate O-acyltransferase 2 (GPT2, P36148); Glycerol-3-phosphate O-acyltransferase 1 (SCT1, P32784); acyl-CoA:lyso-phospholipid acyltransferase (ALE1, Q08548); Probable 1-acyl-sn-glycerol-3-phosphate acyltransferase (SLC1, P33333); Lipase 4 (TGL4, P36165); Lysophosphatidic acid:oleoyl-CoA acyltransferase 1 (LOA1, Q06508); Lipase 5 (TGL5, Q12043); CDP-diacylglycerol--glycerol-3-phosphate 3-phosphatidyltransferase (PGS1, P25578); Phosphatidate cytidylyltransferase, mitochondrial (TAM41, P53230); Phosphatidylglycerophosphatase GEP4, mitochondrial (GEP4, P38812); Protein UPS1, mitochondrial (UPS1, Q05776); Mitochondrial distribution and morphology protein 34 (MDM34, P53083); Phosphatidate cytidylyltransferase (CDS1, P38221); Mitochondrial distribution and morphology protein 35 (MDM35, O60200); Maintenance of mitochondrial morphology protein 1 (MMM1, P41800); Mitochondrial distribution and morphology protein 10 (MDM10, P18409); Mitochondrial distribution and morphology protein 12 (MDM12, Q92328); Cardiolipin synthase (CMP-forming) (CRD1, Q07560); lipase Cldp1 (CENPK1137D_3078, N1P9W4); transacylase Taz1p (CENPK1137D_1833, N1NWI7)

Metabolites
(2E)-Hexadecenoyl-CoA; 1-MLCL(0:0/16:0/16:0/16:0); 1-palmitoylglycerol 3-phosphate; 2-MLCL(16:0/16:0/16:0/0:0); CDP-DG(10:0/14:1(11Z)); CDP-DG(16:1(9Z)/30:0); CL(10:0/14:1(11Z)/16:1(9Z)/30:0); Coenzyme A; Cytidine monophosphate; Cytidine triphosphate; Glycerol 3-phosphate; Glycerone phosphate; Hydrogen Ion; NADP; NADPH; PA(10:0/14:1(11Z)); PG(16:0/16:0); PGP(16:0/16:0); Palmityl-CoA; Phosphate; Pyrophosphate; Water

References
PMID 8196651, PMID 7961476, PMID 15210723, PMID 7476212, PMID 8789261, PMID 9169874, PMID 11544256, PMID 8196765, PMID 24374639, PMID 7608137, PMID 1332308, PMID 8972579, PMID 8203164